A KEGG organism pathway
Organism: Bordetella parapertussis Bpp5 (Prokaryotes > Bacteria > Betaproteobacteria > Bordetella)
The steps and any description are KEGG's general ones. This genome's genes are matched to them by orthology.
Only part of this genome's gene assignments is listed here.

[Reaction sequence 1]
1. Phosphoenolpyruvate + D-Erythrose 4-phosphate => 2-Dehydro-3-deoxy-D-arabino-heptonate 7-phosphate. Phosphoenolpyruvate + D-Erythrose 4-phosphate + H2O <=> 2-Dehydro-3-deoxy-D-arabino-heptonate 7-phosphate + Orthophosphate (R01826, EC 2.5.1.54). Catalysed by 3-deoxy-7-phosphoheptulonate synthase: aroG (BN117_1814), aroG (BN117_2336).
2. 2-Dehydro-3-deoxy-D-arabino-heptonate 7-phosphate => 3-Dehydroquinate. 2-Dehydro-3-deoxy-D-arabino-heptonate 7-phosphate <=> 3-Dehydroquinate + Orthophosphate (R03083, EC 4.2.3.4). Catalysed by 3-dehydroquinate synthase: aroB (BN117_0072).
3. 3-Dehydroquinate <=> 3-Dehydroshikimate. 3-Dehydroquinate <=> 3-Dehydroshikimate + H2O (R03084, EC 4.2.1.10). Catalysed by 3-dehydroquinate dehydratase II: aroQ (BN117_3992).
4. 3-Dehydroshikimate <=> Shikimate. Shikimate + NADP+ <=> 3-Dehydroshikimate + NADPH + H+ (R02413, EC 1.1.1.25). Catalysed by shikimate dehydrogenase: aroE (BN117_3998).
5. Shikimate => Shikimate 3-phosphate. ATP + Shikimate <=> ADP + Shikimate 3-phosphate (R02412, EC 2.7.1.71). Catalysed by shikimate kinase: aroK (BN117_0071).
6. Shikimate 3-phosphate <=> 5-O-(1-Carboxyvinyl)-3-phosphoshikimate. Phosphoenolpyruvate + Shikimate 3-phosphate <=> Orthophosphate + 5-O-(1-Carboxyvinyl)-3-phosphoshikimate (R03460, EC 2.5.1.19). Catalysed by 3-phosphoshikimate 1-carboxyvinyltransferase: aroA (BN117_1656).
7. 5-O-(1-Carboxyvinyl)-3-phosphoshikimate => Chorismate. 5-O-(1-Carboxyvinyl)-3-phosphoshikimate <=> Chorismate + Orthophosphate (R01714, EC 4.2.3.5). Catalysed by chorismate synthase: aroC (BN117_1991).

[Reaction sequence 2]
1. Chorismate => Anthranilate. Chorismate + Ammonia <=> Anthranilate + Pyruvate + H2O (R00985, EC 4.1.3.27). Catalysed by anthranilate synthase component I: trpE (BN117_4226); anthranilate synthase component II: trpG (BN117_4227). Alternatively: Chorismate + L-Glutamine <=> Anthranilate + Pyruvate + L-Glutamate (R00986, EC 4.1.3.27). Catalysed by anthranilate synthase component I: trpE; anthranilate synthase component II: trpG.
2. Anthranilate <=> N-(5-Phospho-D-ribosyl)anthranilate. N-(5-Phospho-D-ribosyl)anthranilate + Diphosphate <=> Anthranilate + 5-Phospho-alpha-D-ribose 1-diphosphate (R01073, EC 2.4.2.18). Catalysed by anthranilate phosphoribosyltransferase: trpD (BN117_4228).
3. N-(5-Phospho-D-ribosyl)anthranilate <=> 1-(2-Carboxyphenylamino)-1-deoxy-D-ribulose 5-phosphate (R03509, EC 5.3.1.24). Catalysed by phosphoribosylanthranilate isomerase: trpF (BN117_2019).
4. 1-(2-Carboxyphenylamino)-1-deoxy-D-ribulose 5-phosphate <=> Indoleglycerol phosphate. 1-(2-Carboxyphenylamino)-1-deoxy-D-ribulose 5-phosphate <=> Indoleglycerol phosphate + CO2 + H2O (R03508, EC 4.1.1.48). Catalysed by indole-3-glycerol phosphate synthase: trpC (BN117_4229).
5. Indoleglycerol phosphate <=> L-Tryptophan. L-Serine + Indoleglycerol phosphate <=> L-Tryptophan + D-Glyceraldehyde 3-phosphate + H2O (R02722, EC 4.2.1.20). Catalysed by tryptophan synthase alpha chain: trpA (BN117_3286); tryptophan synthase beta chain: trpB (BN117_3287).

[Reaction sequence 3]
1. Chorismate <=> Prephenate (R01715, EC 5.4.99.5). Catalysed by chorismate mutase / prephenate dehydratase: pheA (BN117_1654).
2. Prephenate => Phenylpyruvate. Prephenate <=> Phenylpyruvate + H2O + CO2 (R01373, EC 4.2.1.51). Catalysed by chorismate mutase / prephenate dehydratase: pheA.
3. Phenylpyruvate <=> L-Phenylalanine. L-Phenylalanine + 2-Oxoglutarate <=> Phenylpyruvate + L-Glutamate (R00694, EC 2.6.1.1, 2.6.1.57, 2.6.1.9). Catalysed by aspartate aminotransferase: aatB (BN117_0645), aatA (BN117_3058), BN117_3133, aatB (BN117_3743); histidinol-phosphate aminotransferase: hisC (BN117_2923), hisC (BN117_4401); aromatic-amino-acid transaminase: tyrB (BN117_2150), tyrB (BN117_3694).

[Reaction sequence 4]
1. Chorismate <=> Prephenate. Reaction R01715 (pheA), as in step 1 of reaction sequence 3.
2. Prephenate <=> 3-(4-Hydroxyphenyl)pyruvate. Prephenate + NAD+ <=> 3-(4-Hydroxyphenyl)pyruvate + CO2 + NADH + H+ (R01728, EC 1.3.1.12). Catalysed by prephenate dehydrogenase: tyrA (BN117_1655).
3. 3-(4-Hydroxyphenyl)pyruvate <=> L-Tyrosine. L-Tyrosine + 2-Oxoglutarate <=> 3-(4-Hydroxyphenyl)pyruvate + L-Glutamate (R00734, EC 2.6.1.1, 2.6.1.57, 2.6.1.9). Catalysed by aspartate aminotransferase: aatB, aatA, BN117_3133; histidinol-phosphate aminotransferase: hisC; aromatic-amino-acid transaminase: tyrB.

[Further reactions]
* Prephenate => L-Arogenate. Oxaloacetate + L-Arogenate <=> L-Aspartate + Prephenate (R01731, EC 2.6.1.57). Catalysed by aromatic-amino-acid transaminase: tyrB.
* L-Arogenate => L-Phenylalanine. L-Arogenate <=> L-Phenylalanine + H2O + CO2 (R00691, EC 4.2.1.51). Catalysed by chorismate mutase / prephenate dehydratase: pheA.
* Indoleglycerol phosphate <=> Indole. Indoleglycerol phosphate <=> Indole + D-Glyceraldehyde 3-phosphate (R02340, EC 4.2.1.20). Catalysed by tryptophan synthase alpha chain: trpA; tryptophan synthase beta chain: trpB.
* Indole => L-Tryptophan. L-Serine + Indole <=> L-Tryptophan + H2O (R00674, EC 4.2.1.20). Catalysed by tryptophan synthase alpha chain: trpA; tryptophan synthase beta chain: trpB.

The pathway described above: Phenylalanine, tyrosine and tryptophan biosynthesis - Bordetella parapertussis Bpp5
KEGG pathway bpar00400
Class: Metabolism > Amino acid metabolism

[Modules complete in this genome]
* Shikimate pathway, phosphoenolpyruvate + erythrose-4P => chorismate (M00022)
* Tryptophan biosynthesis, chorismate => tryptophan (M00023)
* Phenylalanine biosynthesis, chorismate => phenylpyruvate => phenylalanine (M00024)
* Tyrosine biosynthesis, chorismate => HPP => tyrosine (M00025)
